G177_carveme (liaochen1988/Deep_learning_metabolomics_Sergei): Fatty acid activation
Organism: an organism or community that the file does not name
3 reactions and 1 gene.
The model file names no subsystems; reactions are grouped by the subsystem or pathway that their identifiers have in BiGG, VMH, KEGG or MetaCyc, so a group may be only a fragment of its pathway.

1. Fatty acid  CoA ligase  hexadecanoate, EC 6.2.1.3
   ATP + CoA + Hexadecanoate (n-C16:0) -> AMP + Palmitoyl-CoA (n-C16:0CoA) + Diphosphate  (cytosol)
   Genes: PFFPKHCH_01068

2. Fatty acid  CoA ligase  hexadecenoate
   ATP + CoA + Hexadecenoate (n-C16:1) -> AMP + Hexadecenoyl-CoA (n-C16:1CoA) + Diphosphate  (cytosol)
   Genes: PFFPKHCH_01068

3. Fatty acid  CoA ligase  octadecenoate
   ATP + CoA + Octadecenoate (n-C18:1) -> AMP + Octadecenoyl-CoA (n-C18:1CoA) + Diphosphate  (cytosol)
   Genes: PFFPKHCH_01068